muropeptide degradation in an organism or community that the file does not name
Subsystem of GCA_002925905.1 (dienerlab/2026_strain_course), a genome-scale metabolic model of an organism or community that the file does not name. It holds 18 reactions and 11 genes.

- H2O + Cys-Gly => Glycine + L-Cysteine in the cytosol. L-cysteinylglycine dipeptidase (EC 3.4.11.1), encoded by PRDB01000001_1_1210 or PRDB01000001_1_755 or PRDB01000006_1_266.
- H2O + Carnosine <=> beta-Alanine + L-Histidine in the cytosol. Nalpha-(beta-alanyl)-L-histidine hydrolase (EC 3.4.13.18), encoded by PRDB01000001_1_1210.
- H2O + Homocarnosine <=> L-Histidine + GABA in the cytosol. alpha-Aminobutyryl histidine hydrolase (EC 3.4.13.18), encoded by PRDB01000001_1_1210.
- L-alanine-D-glutamate <=> L-alanine-L-glutamate in the cytosol. L-alanyl-gamma-glutamate epimerase (EC 1.18.6.1), encoded by ((PRDB01000002_1_557 or PRDB01000002_1_561) and PRDB01000002_1_558) or PRDB01000021_1_10.
- H2O + L-alanine-L-glutamate <=> L-Glutamate + L-Alanine in the cytosol. L-alanyl-gamma-L-glutamate peptidase (EC 3.4.13.18), encoded by PRDB01000001_1_1210.
- H2O + two disacharide linked murein units, pentapeptide crosslinked tetrapeptide (A2pm->D-ala) (middle of chain) <=> Ala-Ala + two disacharide linked murein units, tripeptide crosslinked tetrapeptide (A2pm->D-ala) (middle of chain) in the cytosol. murein L,D-carboxypeptidase (murein5px4p) (periplasm) (EC 3.4.17.13), encoded by PRDB01000002_1_320 or PRDB01000006_1_49 or PRDB01000009_1_171 or PRDB01000017_1_76.
- H2O + two linked disacharide pentapeptide murein units (uncrosslinked, middle of chain) <=> Ala-Ala + two linked disacharide pentapeptide and tripeptide murein units (uncrosslinked, middle of chain) in the cytosol. murein L,D-carboxypeptidase (murein5p5p) (periplasm) (EC 3.4.17.13), encoded by PRDB01000002_1_320 or PRDB01000006_1_49 or PRDB01000009_1_171 or PRDB01000017_1_76.
- H2O + two linked disacharide tetrapeptide murein units (uncrosslinked, middle of chain) <=> D-Alanine + two linked disacharide tetrapeptide and tripeptide murein units (uncrosslinked, middle of chain) in the cytosol. murein L,D-carboxypeptidase (murein4p4p) (periplasm) (EC 3.4.17.13), encoded by PRDB01000002_1_320 or PRDB01000006_1_49 or PRDB01000009_1_171 or PRDB01000017_1_76.
- H2O + two linked disacharide tetrapeptide and tripeptide murein units (uncrosslinked, middle of chain) <=> D-Alanine + two linked disacharide tripeptide murein units (uncrosslinked, middle of chain) in the cytosol. murein L,D-carboxypeptidase (murein4p3p) (periplasm) (EC 3.4.17.13), encoded by PRDB01000002_1_320 or PRDB01000006_1_49 or PRDB01000009_1_171 or PRDB01000017_1_76.
- H2O + two disacharide linked murein units, pentapeptide corsslinked tripeptide (A2pm->A2pm) (middle of chain) => Ala-Ala + two disacharide linked murein units, tripeptide crosslinked tripeptide (A2pm->A2pm) (middle of chain) in the cytosol. murein L,D-carboxypeptidase (murein5px3p) (periplasm) (EC 3.4.17.13), encoded by PRDB01000002_1_320 or PRDB01000006_1_49 or PRDB01000009_1_171 or PRDB01000017_1_76.
- H2O + ala-L-asp-L => L-Alanine + L-Aspartate in the cytosol. aminopeptidase (EC 3.4.13.18), encoded by PRDB01000001_1_1210.
- H2O + Gly-Met => L-Methionine + Glycine in the cytosol. aminopeptidase (EC 3.4.13.18), encoded by PRDB01000001_1_1210.
- H2O + gly-asp-L => L-Aspartate + Glycine in the cytosol. aminopeptidase (EC 3.4.13.18), encoded by PRDB01000001_1_1210.
- H2O + Ala-Gln => L-Glutamine + L-Alanine in the cytosol. aminopeptidase (EC 3.4.13.18), encoded by PRDB01000001_1_1210.
- H2O + L-alanylglycine => L-Alanine + Glycine in the cytosol. aminopeptidase (EC 3.4.13.18), encoded by PRDB01000001_1_1210.
- H2O + Ala-His => L-Alanine + L-Histidine in the cytosol. aminopeptidase (EC 3.4.13.18), encoded by PRDB01000001_1_1210.
- H2O + Ala-Leu => L-Alanine + L-Leucine in the cytosol. aminopeptidase (EC 3.4.13.18), encoded by PRDB01000001_1_1210.
- H2O + Gly-Gln => L-Glutamine + Glycine in the cytosol. aminopeptidase (EC 3.4.13.18), encoded by PRDB01000001_1_1210.